Robinsoniella_peoriensis_WT_SEED_model (LuisSoares/MMinte): Arginine and proline metabolism
Organism: Robinsoniella peoriensis
23 reactions and 23 genes.
The model file names no subsystems; reactions are grouped by the subsystem or pathway that their identifiers have in BiGG, VMH, KEGG or MetaCyc, so a group may be only a fragment of its pathway.

1. Creatinine iminohydrolase, EC 3.5.4.1, 3.5.4.21
   H2O + H+ + Creatinine ⇌ NH3 + N-Methylhydantoin  (cytosol_0)
   Genes: fig|180332.3.peg.2318

2. 1-Pyrroline-4-hydroxy-2-carboxylate aminohydrolase (decyclizing), EC 3.5.4.22
   NH3 + 2,5-Dioxopentanoate → H2O + H+ + 1-Pyrroline-4-hydroxy-2-carboxylate  (cytosol_0)
   Genes: fig|180332.3.peg.2316

3. gamma-glutamyl-gamma aminobutyric acid dehydrogenase, EC 1.2.1.-
   H2O + NADP + gamma-glutamyl-gamma-butyraldehyde → NADPH + 2 H+ + gamma-Glutamyl-GABA  (cytosol_0)
   Genes: fig|180332.3.peg.4947

4. N2-Acetyl-L-ornithine:2-oxoglutarate aminotransferase, EC 2.6.1.11
   2-Oxoglutarate + N-Acetylornithine ⇌ L-Glutamate + 2-Acetamido-5-oxopentanoate  (cytosol_0)
   Genes: fig|180332.3.peg.3178

5. ATP:L-glutamate 5-phosphotransferase, EC 2.7.2.11
   ATP + L-Glutamate ⇌ ADP + L-Glutamyl 5-phosphate  (cytosol_0)
   Genes: fig|180332.3.peg.3468

6. L glutamate 5 semialdehyde NADP 5 oxidoreductase phosphorylating, EC 1.2.1.41
   NADPH + H+ + L-Glutamyl 5-phosphate → NADP + Phosphate + L-Glutamate5-semialdehyde  (cytosol_0)
   Genes: fig|180332.3.peg.3471

7. L-glutamate 5-semialdehyde dehydratase (spontaneous)
   L-Glutamate5-semialdehyde → H2O + H+ + 1-Pyrroline-5-carboxylate  (cytosol_0)
   Genes: unknown gene

8. L-Proline:NADP+ 5-oxidoreductase, EC 1.5.1.2
   NADP + L-Proline ⇌ NADPH + 2 H+ + 1-Pyrroline-5-carboxylate  (cytosol_0)
   Genes: fig|180332.3.peg.1147

9. L-Proline:NAD+ 5-oxidoreductase, EC 1.5.1.2
   NAD + L-Proline ⇌ NADH + 2 H+ + 1-Pyrroline-5-carboxylate  (cytosol_0)
   Genes: fig|180332.3.peg.1147

10. Acetyl-CoA:L-glutamate N-acetyltransferase, EC 2.3.1.1
   Acetyl-CoA + L-Glutamate → CoA + H+ + N-Acetyl-L-glutamate  (cytosol_0)
   Genes: fig|180332.3.peg.3176

11. N2-Acetyl-L-ornithine:L-glutamate N-acetyltransferase, EC 2.3.1.35
   L-Glutamate + N-Acetylornithine ⇌ Ornithine + N-Acetyl-L-glutamate  (cytosol_0)
   Genes: fig|180332.3.peg.3176

12. L ornithine carboxy lyase putrescine forming, EC 4.1.1.17
   Ornithine + H+ → CO2 + Putrescine  (cytosol_0)
   Genes: fig|180332.3.peg.3386 or fig|180332.3.peg.831

13. L Arginine 4 aminobutanoate amidinotransferase, EC 2.1.4.1
   L-Arginine + GABA ⇌ Ornithine + 4-Guanidinobutanoate  (cytosol_0)
   Genes: fig|180332.3.peg.2646 or fig|180332.3.peg.5593 or fig|180332.3.peg.2941

14. Carbamoyl-phosphate:L-ornithine carbamoyltransferase, EC 2.1.3.3
   Ornithine + Carbamoylphosphate → Phosphate + H+ + Citrulline  (cytosol_0)
   Genes: fig|180332.3.peg.1048

15. ATP:N-acetyl-L-glutamate 5-phosphotransferase, EC 2.7.2.8
   ATP + N-Acetyl-L-glutamate ⇌ ADP + n-acetylglutamyl-phosphate  (cytosol_0)
   Genes: fig|180332.3.peg.3177 or fig|180332.3.peg.3177

16. N acetyl L glutamate 5 semialdehyde NADP 5 oxidoreductase phosphrylating, EC 1.2.1.38
   NADPH + H+ + n-acetylglutamyl-phosphate → NADP + Phosphate + 2-Acetamido-5-oxopentanoate  (cytosol_0)
   Genes: fig|180332.3.peg.3175

17. L arginine carboxy lyase agmatine forming, EC 4.1.1.19
   L-Arginine + H+ → CO2 + Agmatine  (cytosol_0)
   Genes: fig|180332.3.peg.1395

18. Agmatine amidinohydrolase, EC 3.5.3.11
   H2O + Agmatine → Urea + Putrescine  (cytosol_0)
   Genes: fig|180332.3.peg.1397

19. carbamoyl-phosphate:N2-acetyl-L-ornithine carbamoyltransferase, EC 2.1.3.9
   Carbamoylphosphate + N-Acetylornithine → Phosphate + H+ + N-Acetyl-L-citrulline  (cytosol_0)
   Genes: fig|180332.3.peg.1555

20. 4-Aminobutyraldehyde:NAD+ oxidoreductase, EC 1.2.1.3
   H2O + NADP + 4-Aminobutanal → NADPH + 2 H+ + GABA  (cytosol_0)
   Genes: fig|180332.3.peg.3716 or fig|180332.3.peg.1495

21. 4-aminobutanal:NAD+ 1-oxidoreductase, EC 1.2.1.-, 1.2.1.19, 1.2.1.3
   H2O + NAD + 4-Aminobutanal → NADH + 2 H+ + GABA  (cytosol_0)
   Genes: (fig|180332.3.peg.3716 or fig|180332.3.peg.1495) or fig|180332.3.peg.4947

22. rxn05126, EC 1.2.1.-
   H2O + NAD + gamma-glutamyl-gamma-butyraldehyde → NADH + 2 H+ + gamma-Glutamyl-GABA  (cytosol_0)
   Genes: fig|180332.3.peg.4947

23. Urea-1-carboxylate amidohydrolase, EC 3.5.1.54
   H2O + 3 H+ + Allophanate → 2 CO2 + 2 NH3  (cytosol_0)
   Genes: fig|180332.3.peg.6052 and fig|180332.3.peg.6051

Genes: fig|180332.3.peg.3468, fig|180332.3.peg.3176, fig|180332.3.peg.2318, fig|180332.3.peg.3386, fig|180332.3.peg.831, fig|180332.3.peg.2316, fig|180332.3.peg.4947, fig|180332.3.peg.3178, fig|180332.3.peg.1395, fig|180332.3.peg.3177, fig|180332.3.peg.1147, fig|180332.3.peg.1555, fig|180332.3.peg.1397, fig|180332.3.peg.2646, fig|180332.3.peg.5593, fig|180332.3.peg.2941, fig|180332.3.peg.3716, fig|180332.3.peg.1495, fig|180332.3.peg.3471, fig|180332.3.peg.3175, fig|180332.3.peg.6052, fig|180332.3.peg.6051, fig|180332.3.peg.1048